peptidoglycan biosynthesis II (staphylococci) in an organism or community that the file does not name
Subsystem of UTI89 (AuReMe/MeneVal), a genome-scale metabolic model of an organism or community that the file does not name. It holds 5 reactions and 10 genes.

reaction | equation | compartment | EC | gene rule | PMID
penicillin-binding protein 1A | 2 ditrans,octacis-undecaprenyldiphospho-N-acetyl-(N-acetylglucosaminyl)muramoyl-L-alanyl-γ-D-isoglutaminyl-L-lysyl-(glycyl)5-D-alanyl-D-alanine -> H+ + di-trans,octa-cis-undecaprenyl diphosphate + a peptidoglycan dimer (S. aureus) | cytosol | - | (UTI89_C0164) or (UTI89_C0093) or (UTI89_C3644) or (UTI89_C3894) | -
hypothetical protein | 2 a peptidoglycan dimer (S. aureus) -> a peptidoglycan with D,D cross-link (S. aureus) + D-alanine | cytosol | - | (UTI89_C0842) or (UTI89_C0634) or (UTI89_C3615) or (UTI89_C2208) | -
phospho-N-acetylmuramoyl-pentapeptide- transferase | UDP-N-acetyl-α-D-muramoyl-L-alanyl-γ-D-glutamyl-L-lysyl-D-alanyl-D-alanine + di-trans,octa-cis-undecaprenyl phosphate <-> undecaprenyl-diphospho-N-acetylmuramoyl-L-alanyl-γ-D-glutamyl-L-lysyl- D-alanyl-D-alanine + UMP | cytosol | - | UTI89_C0096 | -
UDP-N-acetylglucosamine--N-acetylmuramyl- (pentapeptide) pyrophosphoryl-undecaprenol N-acetylglucosamine transferase | undecaprenyl-diphospho-N-acetylmuramoyl-L-alanyl-γ-D-glutamyl-L-lysyl- D-alanyl-D-alanine + UDP-N-acetyl-α-D-glucosamine -> H+ + ditrans,octacis-undecaprenyldiphospho-N-acetyl-(N-acetyl-β-D-glucosaminyl)muramoyl-L-alanyl-γ-D-glutamyl-L-lysyl-D-alanyl-D-alanine + UDP | cytosol | - | UTI89_C0099 | -
penicillin-binding protein 1A | a peptidoglycan with (L-alanyl-γ-D-glutamyl-L-lysyl-D-alanyl-D-alanine) pentapeptide + ditrans,octacis-undecaprenyldiphospho-N-acetyl-(N-acetyl-β-D-glucosaminyl)muramoyl-L-alanyl-γ-D-glutamyl-L-lysyl-D-alanyl-D-alanine -> di-trans,octa-cis-undecaprenyl diphosphate + a peptidoglycan with (L-alanyl-γ-D-glutamyl-L-lysyl-D-alanyl-D-alanine) pentapeptide | cytosol | - | (UTI89_C0164) or (UTI89_C3644) or (UTI89_C0093) or (UTI89_C3894) | -

Genes: UTI89_C0842, UTI89_C0634, UTI89_C3615, UTI89_C2208, UTI89_C0164, UTI89_C0093, UTI89_C3644, UTI89_C3894, UTI89_C0096, UTI89_C0099